Genome-scale metabolic model of Lipomyces starkeyi (LabFisUFV/lista-GEM): Inositol phosphate metabolism
Organism: an organism or community that the file does not name
3 reactions and 5 genes.

reaction | equation | compartment | EC | gene rule | PMID
myo-inositol-1-phosphate synthase | D-glucose 6-phosphate → 1D-myo-inositol 1-phosphate | cytoplasm | 5.5.1.4 | ODQ68800.1 or ODQ74804.1 | -
myo-inositol 1-phosphatase | 1D-myo-inositol 1-phosphate + H2O → myo-inositol + phosphate | cytoplasm | 3.1.3.25 | ODQ72932.1 | -
triose-phosphate isomerase | dihydroxyacetone phosphate ⇌ glyceraldehyde 3-phosphate | cytoplasm | 5.3.1.1 | ODQ69158.1 or ODQ69323.1 | -

Genes: ODQ72932.1, ODQ68800.1, ODQ74804.1, ODQ69158.1, ODQ69323.1